HepG2_ecModel_batch_MEM (SysBioChalmers/EnzymeConstrained_humanModels): Transport (part 66 of 70)
Organism: an organism or community that the file does not name
16366 reactions and 2060 genes.
The model file names no subsystems; reactions are grouped by the subsystem or pathway that their identifiers have in BiGG, VMH, KEGG or MetaCyc, so a group may be only a fragment of its pathway.

- 1.41723e-06 prot_P51659 [extracellular] + pmet_HMR_3468_REV [peroxisome] → 3(S)-hydroxy-(6Z,9Z,12Z)-octadecatrienoyl-CoA [peroxisome] + NAD+ [peroxisome]. (reversible) (No2), no gene assigned.
- 1.87688e-05 prot_P09110 [extracellular] + pmet_HMR_3469_REV [peroxisome] → (4Z,7Z,10Z)-hexadecatrienoyl-CoA [peroxisome] + acetyl-CoA [peroxisome]. (reversible) (No1), no gene assigned.
- 2.26943e-06 prot_P10635 [extracellular] + pmet_HMR_0991_REV [cytosol] → 15(S)-HPETE [cytosol]. (reversible) (No1), no gene assigned.
- 2.26943e-06 prot_P20815 [extracellular] + pmet_HMR_0991_REV [cytosol] → 15(S)-HPETE [cytosol]. (reversible) (No2), no gene assigned.
- 5.31632e-06 prot_P11511 [extracellular] + pmet_HMR_0991_REV [cytosol] → 15(S)-HPETE [cytosol]. (reversible) (No3), no gene assigned.
- 2.26943e-06 prot_P04798 [extracellular] + pmet_HMR_0991_REV [cytosol] → 15(S)-HPETE [cytosol]. (reversible) (No4), no gene assigned.
- 2.26943e-06 prot_P24462 [extracellular] + pmet_HMR_0991_REV [cytosol] → 15(S)-HPETE [cytosol]. (reversible) (No5), no gene assigned.
- 2.26943e-06 prot_Q96SQ9 [extracellular] + pmet_HMR_0991_REV [cytosol] → 15(S)-HPETE [cytosol]. (reversible) (No6), no gene assigned.
- 6.56685e-06 prot_Q9HBI6 [extracellular] + pmet_HMR_0991_REV [cytosol] → 15(S)-HPETE [cytosol]. (reversible) (No7), no gene assigned.
- 2.26943e-06 prot_Q9HCS2 [extracellular] + pmet_HMR_0991_REV [cytosol] → 15(S)-HPETE [cytosol]. (reversible) (No8), no gene assigned.
- 2.26943e-06 prot_P10635 [extracellular] + pmet_HMR_0992_REV [cytosol] → 11,12,15-THETA [cytosol]. (reversible) (No1), no gene assigned.
- 2.26943e-06 prot_P20815 [extracellular] + pmet_HMR_0992_REV [cytosol] → 11,12,15-THETA [cytosol]. (reversible) (No2), no gene assigned.
- 5.31632e-06 prot_P11511 [extracellular] + pmet_HMR_0992_REV [cytosol] → 11,12,15-THETA [cytosol]. (reversible) (No3), no gene assigned.
- 2.26943e-06 prot_P04798 [extracellular] + pmet_HMR_0992_REV [cytosol] → 11,12,15-THETA [cytosol]. (reversible) (No4), no gene assigned.
- 2.26943e-06 prot_P24462 [extracellular] + pmet_HMR_0992_REV [cytosol] → 11,12,15-THETA [cytosol]. (reversible) (No5), no gene assigned.
- 2.26943e-06 prot_Q96SQ9 [extracellular] + pmet_HMR_0992_REV [cytosol] → 11,12,15-THETA [cytosol]. (reversible) (No6), no gene assigned.
- 6.56685e-06 prot_Q9HBI6 [extracellular] + pmet_HMR_0992_REV [cytosol] → 11,12,15-THETA [cytosol]. (reversible) (No7), no gene assigned.
- 2.26943e-06 prot_Q9HCS2 [extracellular] + pmet_HMR_0992_REV [cytosol] → 11,12,15-THETA [cytosol]. (reversible) (No8), no gene assigned.
- 2.26943e-06 prot_P10635 [extracellular] + pmet_HMR_0993_REV [cytosol] → 11h-14,15-EETA [cytosol]. (reversible) (No1), no gene assigned.
- 2.26943e-06 prot_P20815 [extracellular] + pmet_HMR_0993_REV [cytosol] → 11h-14,15-EETA [cytosol]. (reversible) (No2), no gene assigned.
- 5.31632e-06 prot_P11511 [extracellular] + pmet_HMR_0993_REV [cytosol] → 11h-14,15-EETA [cytosol]. (reversible) (No3), no gene assigned.
- 2.26943e-06 prot_P04798 [extracellular] + pmet_HMR_0993_REV [cytosol] → 11h-14,15-EETA [cytosol]. (reversible) (No4), no gene assigned.
- 2.26943e-06 prot_P24462 [extracellular] + pmet_HMR_0993_REV [cytosol] → 11h-14,15-EETA [cytosol]. (reversible) (No5), no gene assigned.
- 2.26943e-06 prot_Q96SQ9 [extracellular] + pmet_HMR_0993_REV [cytosol] → 11h-14,15-EETA [cytosol]. (reversible) (No6), no gene assigned.
- 6.56685e-06 prot_Q9HBI6 [extracellular] + pmet_HMR_0993_REV [cytosol] → 11h-14,15-EETA [cytosol]. (reversible) (No7), no gene assigned.
- 2.26943e-06 prot_Q9HCS2 [extracellular] + pmet_HMR_0993_REV [cytosol] → 11h-14,15-EETA [cytosol]. (reversible) (No8), no gene assigned.
- 2.26943e-06 prot_P10635 [extracellular] + pmet_HMR_0994_REV [cytosol] → 11,14,15-THETA [cytosol]. (reversible) (No1), no gene assigned.
- 2.26943e-06 prot_P20815 [extracellular] + pmet_HMR_0994_REV [cytosol] → 11,14,15-THETA [cytosol]. (reversible) (No2), no gene assigned.
- 5.31632e-06 prot_P11511 [extracellular] + pmet_HMR_0994_REV [cytosol] → 11,14,15-THETA [cytosol]. (reversible) (No3), no gene assigned.
- 2.26943e-06 prot_P04798 [extracellular] + pmet_HMR_0994_REV [cytosol] → 11,14,15-THETA [cytosol]. (reversible) (No4), no gene assigned.
- 2.26943e-06 prot_P24462 [extracellular] + pmet_HMR_0994_REV [cytosol] → 11,14,15-THETA [cytosol]. (reversible) (No5), no gene assigned.
- 2.26943e-06 prot_Q96SQ9 [extracellular] + pmet_HMR_0994_REV [cytosol] → 11,14,15-THETA [cytosol]. (reversible) (No6), no gene assigned.
- 6.56685e-06 prot_Q9HBI6 [extracellular] + pmet_HMR_0994_REV [cytosol] → 11,14,15-THETA [cytosol]. (reversible) (No7), no gene assigned.
- 2.26943e-06 prot_Q9HCS2 [extracellular] + pmet_HMR_0994_REV [cytosol] → 11,14,15-THETA [cytosol]. (reversible) (No8), no gene assigned.
- 0.000207452 prot_P07099 [extracellular] + pmet_HMR_1021_REV [nucleus] → 5,6-epoxytetraene [nucleus] + H2O [nucleus]. (reversible) (No2), no gene assigned.
- 0.000207452 prot_P07099 [extracellular] + pmet_HMR_1022_REV [endoplasmic reticulum] → 5,6-epoxytetraene [endoplasmic reticulum] + H2O [endoplasmic reticulum]. (reversible) (No2), no gene assigned.
- 0.000207452 prot_P07099 [extracellular] + pmet_HMR_1023_REV [peroxisome] → 5,6-epoxytetraene [peroxisome] + H2O [peroxisome]. (reversible) (No2), no gene assigned.
- 0.000207452 prot_P07099 [extracellular] + pmet_HMR_1025_REV [cytosol] → 5,6-epoxytetraene [cytosol] + H2O [cytosol]. (reversible) (No2), no gene assigned.
- 0.000207452 prot_P07099 [extracellular] + pmet_HMR_1026_REV [nucleus] → 5,6-epoxytetraene [nucleus] + H2O [nucleus]. (reversible) (No2), no gene assigned.
- 0.000207452 prot_P07099 [extracellular] + pmet_HMR_1027_REV [endoplasmic reticulum] → 5,6-epoxytetraene [endoplasmic reticulum] + H2O [endoplasmic reticulum]. (reversible) (No2), no gene assigned.
- 0.000207452 prot_P07099 [extracellular] + pmet_HMR_1028_REV [peroxisome] → 5,6-epoxytetraene [peroxisome] + H2O [peroxisome]. (reversible) (No2), no gene assigned.
- 2.89352e-08 prot_P10620 [extracellular] + pmet_HMR_1050_REV [cytosol] → GSH [cytosol] + hepoxilin A3 [cytosol]. (reversible) (No1), no gene assigned.
- 2.89352e-08 prot_Q9H4Y5 [extracellular] + pmet_HMR_1050_REV [cytosol] → GSH [cytosol] + hepoxilin A3 [cytosol]. (reversible) (No2), no gene assigned.
- 2.89352e-08 prot_Q99735 [extracellular] + pmet_HMR_1050_REV [cytosol] → GSH [cytosol] + hepoxilin A3 [cytosol]. (reversible) (No3), no gene assigned.
- 2.89352e-08 prot_P09488 [extracellular] + pmet_HMR_1050_REV [cytosol] → GSH [cytosol] + hepoxilin A3 [cytosol]. (reversible) (No5), no gene assigned.
- 2.89352e-08 prot_P21266 [extracellular] + pmet_HMR_1050_REV [cytosol] → GSH [cytosol] + hepoxilin A3 [cytosol]. (reversible) (No6), no gene assigned.
- 2.89352e-08 prot_O14880 [extracellular] + pmet_HMR_1050_REV [cytosol] → GSH [cytosol] + hepoxilin A3 [cytosol]. (reversible) (No7), no gene assigned.
- 2.89352e-08 prot_P78417 [extracellular] + pmet_HMR_1050_REV [cytosol] → GSH [cytosol] + hepoxilin A3 [cytosol]. (reversible) (No8), no gene assigned.
- 2.89352e-08 prot_Q03013 [extracellular] + pmet_HMR_1050_REV [cytosol] → GSH [cytosol] + hepoxilin A3 [cytosol]. (reversible) (No9), no gene assigned.
- 2.89352e-08 prot_O15217 [extracellular] + pmet_HMR_1050_REV [cytosol] → GSH [cytosol] + hepoxilin A3 [cytosol]. (reversible) (No10), no gene assigned.
- 2.89352e-08 prot_Q9Y2Q3 [extracellular] + pmet_HMR_1050_REV [cytosol] → GSH [cytosol] + hepoxilin A3 [cytosol]. (reversible) (No11), no gene assigned.
- 2.89352e-08 prot_P28161 [extracellular] + pmet_HMR_1050_REV [cytosol] → GSH [cytosol] + hepoxilin A3 [cytosol]. (reversible) (No12), no gene assigned.
- 2.89352e-08 prot_P08263 [extracellular] + pmet_HMR_1050_REV [cytosol] → GSH [cytosol] + hepoxilin A3 [cytosol]. (reversible) (No13), no gene assigned.
- 2.89352e-08 prot_P09210 [extracellular] + pmet_HMR_1050_REV [cytosol] → GSH [cytosol] + hepoxilin A3 [cytosol]. (reversible) (No14), no gene assigned.
- 2.89352e-08 prot_P10620 [extracellular] + pmet_HMR_1054_REV [peroxisome] → GSH [peroxisome] + hepoxilin A3 [peroxisome]. (reversible) (No1), no gene assigned.
- 2.89352e-08 prot_Q9H4Y5 [extracellular] + pmet_HMR_1054_REV [peroxisome] → GSH [peroxisome] + hepoxilin A3 [peroxisome]. (reversible) (No2), no gene assigned.
- 2.89352e-08 prot_Q99735 [extracellular] + pmet_HMR_1054_REV [peroxisome] → GSH [peroxisome] + hepoxilin A3 [peroxisome]. (reversible) (No3), no gene assigned.
- 2.89352e-08 prot_P09488 [extracellular] + pmet_HMR_1054_REV [peroxisome] → GSH [peroxisome] + hepoxilin A3 [peroxisome]. (reversible) (No5), no gene assigned.
- 2.89352e-08 prot_P21266 [extracellular] + pmet_HMR_1054_REV [peroxisome] → GSH [peroxisome] + hepoxilin A3 [peroxisome]. (reversible) (No6), no gene assigned.
- 2.89352e-08 prot_O14880 [extracellular] + pmet_HMR_1054_REV [peroxisome] → GSH [peroxisome] + hepoxilin A3 [peroxisome]. (reversible) (No7), no gene assigned.
- 2.89352e-08 prot_P78417 [extracellular] + pmet_HMR_1054_REV [peroxisome] → GSH [peroxisome] + hepoxilin A3 [peroxisome]. (reversible) (No8), no gene assigned.
- 2.89352e-08 prot_Q03013 [extracellular] + pmet_HMR_1054_REV [peroxisome] → GSH [peroxisome] + hepoxilin A3 [peroxisome]. (reversible) (No9), no gene assigned.
- 2.89352e-08 prot_O15217 [extracellular] + pmet_HMR_1054_REV [peroxisome] → GSH [peroxisome] + hepoxilin A3 [peroxisome]. (reversible) (No10), no gene assigned.
- 2.89352e-08 prot_Q9Y2Q3 [extracellular] + pmet_HMR_1054_REV [peroxisome] → GSH [peroxisome] + hepoxilin A3 [peroxisome]. (reversible) (No11), no gene assigned.
- 2.89352e-08 prot_P28161 [extracellular] + pmet_HMR_1054_REV [peroxisome] → GSH [peroxisome] + hepoxilin A3 [peroxisome]. (reversible) (No12), no gene assigned.
- 2.89352e-08 prot_P08263 [extracellular] + pmet_HMR_1054_REV [peroxisome] → GSH [peroxisome] + hepoxilin A3 [peroxisome]. (reversible) (No13), no gene assigned.
- 2.89352e-08 prot_P09210 [extracellular] + pmet_HMR_1054_REV [peroxisome] → GSH [peroxisome] + hepoxilin A3 [peroxisome]. (reversible) (No14), no gene assigned.
- 0.000207452 prot_P07099 [extracellular] + pmet_HMR_1055_REV [cytosol] → H2O [cytosol] + hepoxilin A3 [cytosol]. (reversible) (No2), no gene assigned.
- 5.55556e-05 prot_P34913 [extracellular] + pmet_HMR_1057_REV [endoplasmic reticulum] → H2O [endoplasmic reticulum] + hepoxilin A3 [endoplasmic reticulum]. (reversible) (No1), no gene assigned.
- 0.000207452 prot_P07099 [extracellular] + pmet_HMR_1057_REV [endoplasmic reticulum] → H2O [endoplasmic reticulum] + hepoxilin A3 [endoplasmic reticulum]. (reversible) (No2), no gene assigned.
- 5.55556e-05 prot_P34913 [extracellular] + pmet_HMR_1058_REV [peroxisome] → H2O [peroxisome] + hepoxilin A3 [peroxisome]. (reversible) (No1), no gene assigned.
- 0.000207452 prot_P07099 [extracellular] + pmet_HMR_1058_REV [peroxisome] → H2O [peroxisome] + hepoxilin A3 [peroxisome]. (reversible) (No2), no gene assigned.
- 2.89352e-08 prot_P10620 [extracellular] + pmet_HMR_1119_REV [cytosol] → 12-keto-LTB4 [cytosol] + GSH [cytosol]. (reversible) (No1), no gene assigned.
- 2.89352e-08 prot_Q9H4Y5 [extracellular] + pmet_HMR_1119_REV [cytosol] → 12-keto-LTB4 [cytosol] + GSH [cytosol]. (reversible) (No2), no gene assigned.
- 2.89352e-08 prot_Q99735 [extracellular] + pmet_HMR_1119_REV [cytosol] → 12-keto-LTB4 [cytosol] + GSH [cytosol]. (reversible) (No3), no gene assigned.
- 2.89352e-08 prot_P09488 [extracellular] + pmet_HMR_1119_REV [cytosol] → 12-keto-LTB4 [cytosol] + GSH [cytosol]. (reversible) (No5), no gene assigned.
- 2.89352e-08 prot_P21266 [extracellular] + pmet_HMR_1119_REV [cytosol] → 12-keto-LTB4 [cytosol] + GSH [cytosol]. (reversible) (No6), no gene assigned.
- 2.89352e-08 prot_O14880 [extracellular] + pmet_HMR_1119_REV [cytosol] → 12-keto-LTB4 [cytosol] + GSH [cytosol]. (reversible) (No7), no gene assigned.
- 2.89352e-08 prot_P78417 [extracellular] + pmet_HMR_1119_REV [cytosol] → 12-keto-LTB4 [cytosol] + GSH [cytosol]. (reversible) (No8), no gene assigned.
- 2.89352e-08 prot_Q03013 [extracellular] + pmet_HMR_1119_REV [cytosol] → 12-keto-LTB4 [cytosol] + GSH [cytosol]. (reversible) (No9), no gene assigned.
- 2.89352e-08 prot_O15217 [extracellular] + pmet_HMR_1119_REV [cytosol] → 12-keto-LTB4 [cytosol] + GSH [cytosol]. (reversible) (No10), no gene assigned.
- 2.89352e-08 prot_Q9Y2Q3 [extracellular] + pmet_HMR_1119_REV [cytosol] → 12-keto-LTB4 [cytosol] + GSH [cytosol]. (reversible) (No11), no gene assigned.
- 2.89352e-08 prot_P28161 [extracellular] + pmet_HMR_1119_REV [cytosol] → 12-keto-LTB4 [cytosol] + GSH [cytosol]. (reversible) (No12), no gene assigned.
- 2.89352e-08 prot_P08263 [extracellular] + pmet_HMR_1119_REV [cytosol] → 12-keto-LTB4 [cytosol] + GSH [cytosol]. (reversible) (No13), no gene assigned.
- 2.89352e-08 prot_P09210 [extracellular] + pmet_HMR_1119_REV [cytosol] → 12-keto-LTB4 [cytosol] + GSH [cytosol]. (reversible) (No14), no gene assigned.
- 2.89352e-08 prot_P10620 [extracellular] + pmet_HMR_1120_REV [mitochondria] → 12-keto-LTB4 [mitochondria] + GSH [mitochondria]. (reversible) (No1), no gene assigned.
- 2.89352e-08 prot_Q9H4Y5 [extracellular] + pmet_HMR_1120_REV [mitochondria] → 12-keto-LTB4 [mitochondria] + GSH [mitochondria]. (reversible) (No2), no gene assigned.
- 2.89352e-08 prot_Q99735 [extracellular] + pmet_HMR_1120_REV [mitochondria] → 12-keto-LTB4 [mitochondria] + GSH [mitochondria]. (reversible) (No3), no gene assigned.
- 2.89352e-08 prot_P09488 [extracellular] + pmet_HMR_1120_REV [mitochondria] → 12-keto-LTB4 [mitochondria] + GSH [mitochondria]. (reversible) (No5), no gene assigned.
- 2.89352e-08 prot_P21266 [extracellular] + pmet_HMR_1120_REV [mitochondria] → 12-keto-LTB4 [mitochondria] + GSH [mitochondria]. (reversible) (No6), no gene assigned.
- 2.89352e-08 prot_O14880 [extracellular] + pmet_HMR_1120_REV [mitochondria] → 12-keto-LTB4 [mitochondria] + GSH [mitochondria]. (reversible) (No7), no gene assigned.
- 2.89352e-08 prot_P78417 [extracellular] + pmet_HMR_1120_REV [mitochondria] → 12-keto-LTB4 [mitochondria] + GSH [mitochondria]. (reversible) (No8), no gene assigned.
- 2.89352e-08 prot_Q03013 [extracellular] + pmet_HMR_1120_REV [mitochondria] → 12-keto-LTB4 [mitochondria] + GSH [mitochondria]. (reversible) (No9), no gene assigned.
- 2.89352e-08 prot_O15217 [extracellular] + pmet_HMR_1120_REV [mitochondria] → 12-keto-LTB4 [mitochondria] + GSH [mitochondria]. (reversible) (No10), no gene assigned.
- 2.89352e-08 prot_Q9Y2Q3 [extracellular] + pmet_HMR_1120_REV [mitochondria] → 12-keto-LTB4 [mitochondria] + GSH [mitochondria]. (reversible) (No11), no gene assigned.
- 2.89352e-08 prot_P28161 [extracellular] + pmet_HMR_1120_REV [mitochondria] → 12-keto-LTB4 [mitochondria] + GSH [mitochondria]. (reversible) (No12), no gene assigned.
- 2.89352e-08 prot_P08263 [extracellular] + pmet_HMR_1120_REV [mitochondria] → 12-keto-LTB4 [mitochondria] + GSH [mitochondria]. (reversible) (No13), no gene assigned.
- 2.89352e-08 prot_P09210 [extracellular] + pmet_HMR_1120_REV [mitochondria] → 12-keto-LTB4 [mitochondria] + GSH [mitochondria]. (reversible) (No14), no gene assigned.
- 2.89352e-08 prot_P10620 [extracellular] + pmet_HMR_1121_REV [endoplasmic reticulum] → 12-keto-LTB4 [endoplasmic reticulum] + GSH [endoplasmic reticulum]. (reversible) (No1), no gene assigned.
- 2.89352e-08 prot_Q9H4Y5 [extracellular] + pmet_HMR_1121_REV [endoplasmic reticulum] → 12-keto-LTB4 [endoplasmic reticulum] + GSH [endoplasmic reticulum]. (reversible) (No2), no gene assigned.
- 2.89352e-08 prot_Q99735 [extracellular] + pmet_HMR_1121_REV [endoplasmic reticulum] → 12-keto-LTB4 [endoplasmic reticulum] + GSH [endoplasmic reticulum]. (reversible) (No3), no gene assigned.
- 2.89352e-08 prot_P09488 [extracellular] + pmet_HMR_1121_REV [endoplasmic reticulum] → 12-keto-LTB4 [endoplasmic reticulum] + GSH [endoplasmic reticulum]. (reversible) (No5), no gene assigned.
- 2.89352e-08 prot_P21266 [extracellular] + pmet_HMR_1121_REV [endoplasmic reticulum] → 12-keto-LTB4 [endoplasmic reticulum] + GSH [endoplasmic reticulum]. (reversible) (No6), no gene assigned.
- 2.89352e-08 prot_O14880 [extracellular] + pmet_HMR_1121_REV [endoplasmic reticulum] → 12-keto-LTB4 [endoplasmic reticulum] + GSH [endoplasmic reticulum]. (reversible) (No7), no gene assigned.
- 2.89352e-08 prot_P78417 [extracellular] + pmet_HMR_1121_REV [endoplasmic reticulum] → 12-keto-LTB4 [endoplasmic reticulum] + GSH [endoplasmic reticulum]. (reversible) (No8), no gene assigned.
- 2.89352e-08 prot_Q03013 [extracellular] + pmet_HMR_1121_REV [endoplasmic reticulum] → 12-keto-LTB4 [endoplasmic reticulum] + GSH [endoplasmic reticulum]. (reversible) (No9), no gene assigned.
- 2.89352e-08 prot_O15217 [extracellular] + pmet_HMR_1121_REV [endoplasmic reticulum] → 12-keto-LTB4 [endoplasmic reticulum] + GSH [endoplasmic reticulum]. (reversible) (No10), no gene assigned.
- 2.89352e-08 prot_Q9Y2Q3 [extracellular] + pmet_HMR_1121_REV [endoplasmic reticulum] → 12-keto-LTB4 [endoplasmic reticulum] + GSH [endoplasmic reticulum]. (reversible) (No11), no gene assigned.
- 2.89352e-08 prot_P28161 [extracellular] + pmet_HMR_1121_REV [endoplasmic reticulum] → 12-keto-LTB4 [endoplasmic reticulum] + GSH [endoplasmic reticulum]. (reversible) (No12), no gene assigned.
- 2.89352e-08 prot_P08263 [extracellular] + pmet_HMR_1121_REV [endoplasmic reticulum] → 12-keto-LTB4 [endoplasmic reticulum] + GSH [endoplasmic reticulum]. (reversible) (No13), no gene assigned.
- 2.89352e-08 prot_P09210 [extracellular] + pmet_HMR_1121_REV [endoplasmic reticulum] → 12-keto-LTB4 [endoplasmic reticulum] + GSH [endoplasmic reticulum]. (reversible) (No14), no gene assigned.
- 2.89352e-08 prot_P10620 [extracellular] + pmet_HMR_1122_REV [peroxisome] → 12-keto-LTB4 [peroxisome] + GSH [peroxisome]. (reversible) (No1), no gene assigned.
- 2.89352e-08 prot_Q9H4Y5 [extracellular] + pmet_HMR_1122_REV [peroxisome] → 12-keto-LTB4 [peroxisome] + GSH [peroxisome]. (reversible) (No2), no gene assigned.
- 2.89352e-08 prot_Q99735 [extracellular] + pmet_HMR_1122_REV [peroxisome] → 12-keto-LTB4 [peroxisome] + GSH [peroxisome]. (reversible) (No3), no gene assigned.
- 2.89352e-08 prot_P09488 [extracellular] + pmet_HMR_1122_REV [peroxisome] → 12-keto-LTB4 [peroxisome] + GSH [peroxisome]. (reversible) (No5), no gene assigned.
- 2.89352e-08 prot_P21266 [extracellular] + pmet_HMR_1122_REV [peroxisome] → 12-keto-LTB4 [peroxisome] + GSH [peroxisome]. (reversible) (No6), no gene assigned.
- 2.89352e-08 prot_O14880 [extracellular] + pmet_HMR_1122_REV [peroxisome] → 12-keto-LTB4 [peroxisome] + GSH [peroxisome]. (reversible) (No7), no gene assigned.
- 2.89352e-08 prot_P78417 [extracellular] + pmet_HMR_1122_REV [peroxisome] → 12-keto-LTB4 [peroxisome] + GSH [peroxisome]. (reversible) (No8), no gene assigned.
- 2.89352e-08 prot_Q03013 [extracellular] + pmet_HMR_1122_REV [peroxisome] → 12-keto-LTB4 [peroxisome] + GSH [peroxisome]. (reversible) (No9), no gene assigned.
- 2.89352e-08 prot_O15217 [extracellular] + pmet_HMR_1122_REV [peroxisome] → 12-keto-LTB4 [peroxisome] + GSH [peroxisome]. (reversible) (No10), no gene assigned.
- 2.89352e-08 prot_Q9Y2Q3 [extracellular] + pmet_HMR_1122_REV [peroxisome] → 12-keto-LTB4 [peroxisome] + GSH [peroxisome]. (reversible) (No11), no gene assigned.
- 2.89352e-08 prot_P28161 [extracellular] + pmet_HMR_1122_REV [peroxisome] → 12-keto-LTB4 [peroxisome] + GSH [peroxisome]. (reversible) (No12), no gene assigned.
- 2.89352e-08 prot_P08263 [extracellular] + pmet_HMR_1122_REV [peroxisome] → 12-keto-LTB4 [peroxisome] + GSH [peroxisome]. (reversible) (No13), no gene assigned.
- 2.89352e-08 prot_P09210 [extracellular] + pmet_HMR_1122_REV [peroxisome] → 12-keto-LTB4 [peroxisome] + GSH [peroxisome]. (reversible) (No14), no gene assigned.
- 2.26943e-06 prot_P10635 [extracellular] + pmet_HMR_1149_REV [cytosol] → 5-oxo-6-trans-LTB4 [cytosol] + H+ [cytosol] + NADPH [cytosol]. (reversible) (No1), no gene assigned.
- 2.26943e-06 prot_P20815 [extracellular] + pmet_HMR_1149_REV [cytosol] → 5-oxo-6-trans-LTB4 [cytosol] + H+ [cytosol] + NADPH [cytosol]. (reversible) (No2), no gene assigned.
- 5.31632e-06 prot_P11511 [extracellular] + pmet_HMR_1149_REV [cytosol] → 5-oxo-6-trans-LTB4 [cytosol] + H+ [cytosol] + NADPH [cytosol]. (reversible) (No3), no gene assigned.
- 2.26943e-06 prot_P04798 [extracellular] + pmet_HMR_1149_REV [cytosol] → 5-oxo-6-trans-LTB4 [cytosol] + H+ [cytosol] + NADPH [cytosol]. (reversible) (No4), no gene assigned.
- 2.26943e-06 prot_P24462 [extracellular] + pmet_HMR_1149_REV [cytosol] → 5-oxo-6-trans-LTB4 [cytosol] + H+ [cytosol] + NADPH [cytosol]. (reversible) (No5), no gene assigned.
- 2.26943e-06 prot_Q96SQ9 [extracellular] + pmet_HMR_1149_REV [cytosol] → 5-oxo-6-trans-LTB4 [cytosol] + H+ [cytosol] + NADPH [cytosol]. (reversible) (No6), no gene assigned.
- 6.56685e-06 prot_Q9HBI6 [extracellular] + pmet_HMR_1149_REV [cytosol] → 5-oxo-6-trans-LTB4 [cytosol] + H+ [cytosol] + NADPH [cytosol]. (reversible) (No7), no gene assigned.
- 2.26943e-06 prot_Q9HCS2 [extracellular] + pmet_HMR_1149_REV [cytosol] → 5-oxo-6-trans-LTB4 [cytosol] + H+ [cytosol] + NADPH [cytosol]. (reversible) (No8), no gene assigned.
- 2.26943e-06 prot_P10635 [extracellular] + pmet_HMR_1150_REV [mitochondria] → 5-oxo-6-trans-LTB4 [mitochondria] + H+ [mitochondria] + NADPH [mitochondria]. (reversible) (No1), no gene assigned.
- 2.26943e-06 prot_P20815 [extracellular] + pmet_HMR_1150_REV [mitochondria] → 5-oxo-6-trans-LTB4 [mitochondria] + H+ [mitochondria] + NADPH [mitochondria]. (reversible) (No2), no gene assigned.
- 5.31632e-06 prot_P11511 [extracellular] + pmet_HMR_1150_REV [mitochondria] → 5-oxo-6-trans-LTB4 [mitochondria] + H+ [mitochondria] + NADPH [mitochondria]. (reversible) (No3), no gene assigned.
- 2.26943e-06 prot_P04798 [extracellular] + pmet_HMR_1150_REV [mitochondria] → 5-oxo-6-trans-LTB4 [mitochondria] + H+ [mitochondria] + NADPH [mitochondria]. (reversible) (No4), no gene assigned.
- 2.26943e-06 prot_P24462 [extracellular] + pmet_HMR_1150_REV [mitochondria] → 5-oxo-6-trans-LTB4 [mitochondria] + H+ [mitochondria] + NADPH [mitochondria]. (reversible) (No5), no gene assigned.
- 2.26943e-06 prot_Q96SQ9 [extracellular] + pmet_HMR_1150_REV [mitochondria] → 5-oxo-6-trans-LTB4 [mitochondria] + H+ [mitochondria] + NADPH [mitochondria]. (reversible) (No6), no gene assigned.
- 6.56685e-06 prot_Q9HBI6 [extracellular] + pmet_HMR_1150_REV [mitochondria] → 5-oxo-6-trans-LTB4 [mitochondria] + H+ [mitochondria] + NADPH [mitochondria]. (reversible) (No7), no gene assigned.
- 2.26943e-06 prot_Q9HCS2 [extracellular] + pmet_HMR_1150_REV [mitochondria] → 5-oxo-6-trans-LTB4 [mitochondria] + H+ [mitochondria] + NADPH [mitochondria]. (reversible) (No8), no gene assigned.
- 2.26943e-06 prot_P10635 [extracellular] + pmet_HMR_1151_REV [endoplasmic reticulum] → 5-oxo-6-trans-LTB4 [endoplasmic reticulum] + H+ [endoplasmic reticulum] + NADPH [endoplasmic reticulum]. (reversible) (No1), no gene assigned.
- 2.26943e-06 prot_P20815 [extracellular] + pmet_HMR_1151_REV [endoplasmic reticulum] → 5-oxo-6-trans-LTB4 [endoplasmic reticulum] + H+ [endoplasmic reticulum] + NADPH [endoplasmic reticulum]. (reversible) (No2), no gene assigned.
- 5.31632e-06 prot_P11511 [extracellular] + pmet_HMR_1151_REV [endoplasmic reticulum] → 5-oxo-6-trans-LTB4 [endoplasmic reticulum] + H+ [endoplasmic reticulum] + NADPH [endoplasmic reticulum]. (reversible) (No3), no gene assigned.
- 2.26943e-06 prot_P04798 [extracellular] + pmet_HMR_1151_REV [endoplasmic reticulum] → 5-oxo-6-trans-LTB4 [endoplasmic reticulum] + H+ [endoplasmic reticulum] + NADPH [endoplasmic reticulum]. (reversible) (No4), no gene assigned.
- 2.26943e-06 prot_P24462 [extracellular] + pmet_HMR_1151_REV [endoplasmic reticulum] → 5-oxo-6-trans-LTB4 [endoplasmic reticulum] + H+ [endoplasmic reticulum] + NADPH [endoplasmic reticulum]. (reversible) (No5), no gene assigned.
- 2.26943e-06 prot_Q96SQ9 [extracellular] + pmet_HMR_1151_REV [endoplasmic reticulum] → 5-oxo-6-trans-LTB4 [endoplasmic reticulum] + H+ [endoplasmic reticulum] + NADPH [endoplasmic reticulum]. (reversible) (No6), no gene assigned.
- 6.56685e-06 prot_Q9HBI6 [extracellular] + pmet_HMR_1151_REV [endoplasmic reticulum] → 5-oxo-6-trans-LTB4 [endoplasmic reticulum] + H+ [endoplasmic reticulum] + NADPH [endoplasmic reticulum]. (reversible) (No7), no gene assigned.
- 2.26943e-06 prot_Q9HCS2 [extracellular] + pmet_HMR_1151_REV [endoplasmic reticulum] → 5-oxo-6-trans-LTB4 [endoplasmic reticulum] + H+ [endoplasmic reticulum] + NADPH [endoplasmic reticulum]. (reversible) (No8), no gene assigned.
- 2.26943e-06 prot_P10635 [extracellular] + pmet_HMR_1152_REV [peroxisome] → 5-oxo-6-trans-LTB4 [peroxisome] + H+ [peroxisome] + NADPH [peroxisome]. (reversible) (No1), no gene assigned.
- 2.26943e-06 prot_P20815 [extracellular] + pmet_HMR_1152_REV [peroxisome] → 5-oxo-6-trans-LTB4 [peroxisome] + H+ [peroxisome] + NADPH [peroxisome]. (reversible) (No2), no gene assigned.
- 5.31632e-06 prot_P11511 [extracellular] + pmet_HMR_1152_REV [peroxisome] → 5-oxo-6-trans-LTB4 [peroxisome] + H+ [peroxisome] + NADPH [peroxisome]. (reversible) (No3), no gene assigned.
- 2.26943e-06 prot_P04798 [extracellular] + pmet_HMR_1152_REV [peroxisome] → 5-oxo-6-trans-LTB4 [peroxisome] + H+ [peroxisome] + NADPH [peroxisome]. (reversible) (No4), no gene assigned.
- 2.26943e-06 prot_P24462 [extracellular] + pmet_HMR_1152_REV [peroxisome] → 5-oxo-6-trans-LTB4 [peroxisome] + H+ [peroxisome] + NADPH [peroxisome]. (reversible) (No5), no gene assigned.
- 2.26943e-06 prot_Q96SQ9 [extracellular] + pmet_HMR_1152_REV [peroxisome] → 5-oxo-6-trans-LTB4 [peroxisome] + H+ [peroxisome] + NADPH [peroxisome]. (reversible) (No6), no gene assigned.
- 6.56685e-06 prot_Q9HBI6 [extracellular] + pmet_HMR_1152_REV [peroxisome] → 5-oxo-6-trans-LTB4 [peroxisome] + H+ [peroxisome] + NADPH [peroxisome]. (reversible) (No7), no gene assigned.
- 2.26943e-06 prot_Q9HCS2 [extracellular] + pmet_HMR_1152_REV [peroxisome] → 5-oxo-6-trans-LTB4 [peroxisome] + H+ [peroxisome] + NADPH [peroxisome]. (reversible) (No8), no gene assigned.
- 2.26943e-06 prot_P10635 [extracellular] + pmet_HMR_1153_REV [cytosol] → 6,7-dihydro-5-oxo-LTB4 [cytosol] + H+ [cytosol] + NADPH [cytosol]. (reversible) (No1), no gene assigned.
- 2.26943e-06 prot_P20815 [extracellular] + pmet_HMR_1153_REV [cytosol] → 6,7-dihydro-5-oxo-LTB4 [cytosol] + H+ [cytosol] + NADPH [cytosol]. (reversible) (No2), no gene assigned.
- 5.31632e-06 prot_P11511 [extracellular] + pmet_HMR_1153_REV [cytosol] → 6,7-dihydro-5-oxo-LTB4 [cytosol] + H+ [cytosol] + NADPH [cytosol]. (reversible) (No3), no gene assigned.
- 2.26943e-06 prot_P04798 [extracellular] + pmet_HMR_1153_REV [cytosol] → 6,7-dihydro-5-oxo-LTB4 [cytosol] + H+ [cytosol] + NADPH [cytosol]. (reversible) (No4), no gene assigned.
- 2.26943e-06 prot_P24462 [extracellular] + pmet_HMR_1153_REV [cytosol] → 6,7-dihydro-5-oxo-LTB4 [cytosol] + H+ [cytosol] + NADPH [cytosol]. (reversible) (No5), no gene assigned.
- 2.26943e-06 prot_Q96SQ9 [extracellular] + pmet_HMR_1153_REV [cytosol] → 6,7-dihydro-5-oxo-LTB4 [cytosol] + H+ [cytosol] + NADPH [cytosol]. (reversible) (No6), no gene assigned.
- 6.56685e-06 prot_Q9HBI6 [extracellular] + pmet_HMR_1153_REV [cytosol] → 6,7-dihydro-5-oxo-LTB4 [cytosol] + H+ [cytosol] + NADPH [cytosol]. (reversible) (No7), no gene assigned.
- 2.26943e-06 prot_Q9HCS2 [extracellular] + pmet_HMR_1153_REV [cytosol] → 6,7-dihydro-5-oxo-LTB4 [cytosol] + H+ [cytosol] + NADPH [cytosol]. (reversible) (No8), no gene assigned.
- 2.26943e-06 prot_P10635 [extracellular] + pmet_HMR_1154_REV [mitochondria] → 6,7-dihydro-5-oxo-LTB4 [mitochondria] + H+ [mitochondria] + NADPH [mitochondria]. (reversible) (No1), no gene assigned.
- 2.26943e-06 prot_P20815 [extracellular] + pmet_HMR_1154_REV [mitochondria] → 6,7-dihydro-5-oxo-LTB4 [mitochondria] + H+ [mitochondria] + NADPH [mitochondria]. (reversible) (No2), no gene assigned.
- 5.31632e-06 prot_P11511 [extracellular] + pmet_HMR_1154_REV [mitochondria] → 6,7-dihydro-5-oxo-LTB4 [mitochondria] + H+ [mitochondria] + NADPH [mitochondria]. (reversible) (No3), no gene assigned.
- 2.26943e-06 prot_P04798 [extracellular] + pmet_HMR_1154_REV [mitochondria] → 6,7-dihydro-5-oxo-LTB4 [mitochondria] + H+ [mitochondria] + NADPH [mitochondria]. (reversible) (No4), no gene assigned.
- 2.26943e-06 prot_P24462 [extracellular] + pmet_HMR_1154_REV [mitochondria] → 6,7-dihydro-5-oxo-LTB4 [mitochondria] + H+ [mitochondria] + NADPH [mitochondria]. (reversible) (No5), no gene assigned.
- 2.26943e-06 prot_Q96SQ9 [extracellular] + pmet_HMR_1154_REV [mitochondria] → 6,7-dihydro-5-oxo-LTB4 [mitochondria] + H+ [mitochondria] + NADPH [mitochondria]. (reversible) (No6), no gene assigned.
- 6.56685e-06 prot_Q9HBI6 [extracellular] + pmet_HMR_1154_REV [mitochondria] → 6,7-dihydro-5-oxo-LTB4 [mitochondria] + H+ [mitochondria] + NADPH [mitochondria]. (reversible) (No7), no gene assigned.
- 2.26943e-06 prot_Q9HCS2 [extracellular] + pmet_HMR_1154_REV [mitochondria] → 6,7-dihydro-5-oxo-LTB4 [mitochondria] + H+ [mitochondria] + NADPH [mitochondria]. (reversible) (No8), no gene assigned.
- 2.26943e-06 prot_P10635 [extracellular] + pmet_HMR_1155_REV [endoplasmic reticulum] → 6,7-dihydro-5-oxo-LTB4 [endoplasmic reticulum] + H+ [endoplasmic reticulum] + NADPH [endoplasmic reticulum]. (reversible) (No1), no gene assigned.
- 2.26943e-06 prot_P20815 [extracellular] + pmet_HMR_1155_REV [endoplasmic reticulum] → 6,7-dihydro-5-oxo-LTB4 [endoplasmic reticulum] + H+ [endoplasmic reticulum] + NADPH [endoplasmic reticulum]. (reversible) (No2), no gene assigned.
- 5.31632e-06 prot_P11511 [extracellular] + pmet_HMR_1155_REV [endoplasmic reticulum] → 6,7-dihydro-5-oxo-LTB4 [endoplasmic reticulum] + H+ [endoplasmic reticulum] + NADPH [endoplasmic reticulum]. (reversible) (No3), no gene assigned.
- 2.26943e-06 prot_P04798 [extracellular] + pmet_HMR_1155_REV [endoplasmic reticulum] → 6,7-dihydro-5-oxo-LTB4 [endoplasmic reticulum] + H+ [endoplasmic reticulum] + NADPH [endoplasmic reticulum]. (reversible) (No4), no gene assigned.
- 2.26943e-06 prot_P24462 [extracellular] + pmet_HMR_1155_REV [endoplasmic reticulum] → 6,7-dihydro-5-oxo-LTB4 [endoplasmic reticulum] + H+ [endoplasmic reticulum] + NADPH [endoplasmic reticulum]. (reversible) (No5), no gene assigned.
- 2.26943e-06 prot_Q96SQ9 [extracellular] + pmet_HMR_1155_REV [endoplasmic reticulum] → 6,7-dihydro-5-oxo-LTB4 [endoplasmic reticulum] + H+ [endoplasmic reticulum] + NADPH [endoplasmic reticulum]. (reversible) (No6), no gene assigned.
- 6.56685e-06 prot_Q9HBI6 [extracellular] + pmet_HMR_1155_REV [endoplasmic reticulum] → 6,7-dihydro-5-oxo-LTB4 [endoplasmic reticulum] + H+ [endoplasmic reticulum] + NADPH [endoplasmic reticulum]. (reversible) (No7), no gene assigned.
- 2.26943e-06 prot_Q9HCS2 [extracellular] + pmet_HMR_1155_REV [endoplasmic reticulum] → 6,7-dihydro-5-oxo-LTB4 [endoplasmic reticulum] + H+ [endoplasmic reticulum] + NADPH [endoplasmic reticulum]. (reversible) (No8), no gene assigned.
- 2.26943e-06 prot_P10635 [extracellular] + pmet_HMR_1156_REV [peroxisome] → 6,7-dihydro-5-oxo-LTB4 [peroxisome] + H+ [peroxisome] + NADPH [peroxisome]. (reversible) (No1), no gene assigned.
- 2.26943e-06 prot_P20815 [extracellular] + pmet_HMR_1156_REV [peroxisome] → 6,7-dihydro-5-oxo-LTB4 [peroxisome] + H+ [peroxisome] + NADPH [peroxisome]. (reversible) (No2), no gene assigned.
- 5.31632e-06 prot_P11511 [extracellular] + pmet_HMR_1156_REV [peroxisome] → 6,7-dihydro-5-oxo-LTB4 [peroxisome] + H+ [peroxisome] + NADPH [peroxisome]. (reversible) (No3), no gene assigned.
- 2.26943e-06 prot_P04798 [extracellular] + pmet_HMR_1156_REV [peroxisome] → 6,7-dihydro-5-oxo-LTB4 [peroxisome] + H+ [peroxisome] + NADPH [peroxisome]. (reversible) (No4), no gene assigned.
- 2.26943e-06 prot_P24462 [extracellular] + pmet_HMR_1156_REV [peroxisome] → 6,7-dihydro-5-oxo-LTB4 [peroxisome] + H+ [peroxisome] + NADPH [peroxisome]. (reversible) (No5), no gene assigned.
- 2.26943e-06 prot_Q96SQ9 [extracellular] + pmet_HMR_1156_REV [peroxisome] → 6,7-dihydro-5-oxo-LTB4 [peroxisome] + H+ [peroxisome] + NADPH [peroxisome]. (reversible) (No6), no gene assigned.
- 6.56685e-06 prot_Q9HBI6 [extracellular] + pmet_HMR_1156_REV [peroxisome] → 6,7-dihydro-5-oxo-LTB4 [peroxisome] + H+ [peroxisome] + NADPH [peroxisome]. (reversible) (No7), no gene assigned.
- 2.26943e-06 prot_Q9HCS2 [extracellular] + pmet_HMR_1156_REV [peroxisome] → 6,7-dihydro-5-oxo-LTB4 [peroxisome] + H+ [peroxisome] + NADPH [peroxisome]. (reversible) (No8), no gene assigned.
- 0.00957854 prot_O60488 [extracellular] + pmet_HMR_1157_REV [cytosol] → 5-oxo-12(R)-hydroxy-eicosa-(8E,10E,14Z)-trienoyl-CoA [cytosol] + AMP [cytosol] + PPi [cytosol]. (reversible) (No1), no gene assigned.
- 0.00957854 prot_O95573 [extracellular] + pmet_HMR_1157_REV [cytosol] → 5-oxo-12(R)-hydroxy-eicosa-(8E,10E,14Z)-trienoyl-CoA [cytosol] + AMP [cytosol] + PPi [cytosol]. (reversible) (No2), no gene assigned.
- 0.00957854 prot_O14975 [extracellular] + pmet_HMR_1157_REV [cytosol] → 5-oxo-12(R)-hydroxy-eicosa-(8E,10E,14Z)-trienoyl-CoA [cytosol] + AMP [cytosol] + PPi [cytosol]. (reversible) (No3), no gene assigned.
- 0.00957854 prot_P33121 [extracellular] + pmet_HMR_1157_REV [cytosol] → 5-oxo-12(R)-hydroxy-eicosa-(8E,10E,14Z)-trienoyl-CoA [cytosol] + AMP [cytosol] + PPi [cytosol]. (reversible) (No4), no gene assigned.
- 0.00957854 prot_Q9UKU0 [extracellular] + pmet_HMR_1157_REV [cytosol] → 5-oxo-12(R)-hydroxy-eicosa-(8E,10E,14Z)-trienoyl-CoA [cytosol] + AMP [cytosol] + PPi [cytosol]. (reversible) (No5), no gene assigned.
- 0.00957854 prot_Q9ULC5 [extracellular] + pmet_HMR_1157_REV [cytosol] → 5-oxo-12(R)-hydroxy-eicosa-(8E,10E,14Z)-trienoyl-CoA [cytosol] + AMP [cytosol] + PPi [cytosol]. (reversible) (No6), no gene assigned.
- 0.00957854 prot_O60488 [extracellular] + pmet_HMR_1158_REV [mitochondria] → 5-oxo-12(R)-hydroxy-eicosa-(8E,10E,14Z)-trienoyl-CoA [mitochondria] + AMP [mitochondria] + PPi [mitochondria]. (reversible) (No1), no gene assigned.
- 0.00957854 prot_O95573 [extracellular] + pmet_HMR_1158_REV [mitochondria] → 5-oxo-12(R)-hydroxy-eicosa-(8E,10E,14Z)-trienoyl-CoA [mitochondria] + AMP [mitochondria] + PPi [mitochondria]. (reversible) (No2), no gene assigned.
- 0.00957854 prot_O14975 [extracellular] + pmet_HMR_1158_REV [mitochondria] → 5-oxo-12(R)-hydroxy-eicosa-(8E,10E,14Z)-trienoyl-CoA [mitochondria] + AMP [mitochondria] + PPi [mitochondria]. (reversible) (No3), no gene assigned.
- 0.00957854 prot_P33121 [extracellular] + pmet_HMR_1158_REV [mitochondria] → 5-oxo-12(R)-hydroxy-eicosa-(8E,10E,14Z)-trienoyl-CoA [mitochondria] + AMP [mitochondria] + PPi [mitochondria]. (reversible) (No4), no gene assigned.
- 0.00957854 prot_Q9UKU0 [extracellular] + pmet_HMR_1158_REV [mitochondria] → 5-oxo-12(R)-hydroxy-eicosa-(8E,10E,14Z)-trienoyl-CoA [mitochondria] + AMP [mitochondria] + PPi [mitochondria]. (reversible) (No5), no gene assigned.
- 0.00957854 prot_Q9ULC5 [extracellular] + pmet_HMR_1158_REV [mitochondria] → 5-oxo-12(R)-hydroxy-eicosa-(8E,10E,14Z)-trienoyl-CoA [mitochondria] + AMP [mitochondria] + PPi [mitochondria]. (reversible) (No6), no gene assigned.
- 0.00957854 prot_O60488 [extracellular] + pmet_HMR_1159_REV [endoplasmic reticulum] → 5-oxo-12(R)-hydroxy-eicosa-(8E,10E,14Z)-trienoyl-CoA [endoplasmic reticulum] + AMP [endoplasmic reticulum] + PPi [endoplasmic reticulum]. (reversible) (No1), no gene assigned.
- 0.00957854 prot_O95573 [extracellular] + pmet_HMR_1159_REV [endoplasmic reticulum] → 5-oxo-12(R)-hydroxy-eicosa-(8E,10E,14Z)-trienoyl-CoA [endoplasmic reticulum] + AMP [endoplasmic reticulum] + PPi [endoplasmic reticulum]. (reversible) (No2), no gene assigned.
- 0.00957854 prot_O14975 [extracellular] + pmet_HMR_1159_REV [endoplasmic reticulum] → 5-oxo-12(R)-hydroxy-eicosa-(8E,10E,14Z)-trienoyl-CoA [endoplasmic reticulum] + AMP [endoplasmic reticulum] + PPi [endoplasmic reticulum]. (reversible) (No3), no gene assigned.
- 0.00957854 prot_P33121 [extracellular] + pmet_HMR_1159_REV [endoplasmic reticulum] → 5-oxo-12(R)-hydroxy-eicosa-(8E,10E,14Z)-trienoyl-CoA [endoplasmic reticulum] + AMP [endoplasmic reticulum] + PPi [endoplasmic reticulum]. (reversible) (No4), no gene assigned.
- 0.00957854 prot_Q9UKU0 [extracellular] + pmet_HMR_1159_REV [endoplasmic reticulum] → 5-oxo-12(R)-hydroxy-eicosa-(8E,10E,14Z)-trienoyl-CoA [endoplasmic reticulum] + AMP [endoplasmic reticulum] + PPi [endoplasmic reticulum]. (reversible) (No5), no gene assigned.
- 0.00957854 prot_Q9ULC5 [extracellular] + pmet_HMR_1159_REV [endoplasmic reticulum] → 5-oxo-12(R)-hydroxy-eicosa-(8E,10E,14Z)-trienoyl-CoA [endoplasmic reticulum] + AMP [endoplasmic reticulum] + PPi [endoplasmic reticulum]. (reversible) (No6), no gene assigned.
- 0.00957854 prot_O60488 [extracellular] + pmet_HMR_1160_REV [peroxisome] → 5-oxo-12(R)-hydroxy-eicosa-(8E,10E,14Z)-trienoyl-CoA [peroxisome] + AMP [peroxisome] + PPi [peroxisome]. (reversible) (No1), no gene assigned.
- 0.00957854 prot_O95573 [extracellular] + pmet_HMR_1160_REV [peroxisome] → 5-oxo-12(R)-hydroxy-eicosa-(8E,10E,14Z)-trienoyl-CoA [peroxisome] + AMP [peroxisome] + PPi [peroxisome]. (reversible) (No2), no gene assigned.
- 0.00957854 prot_O14975 [extracellular] + pmet_HMR_1160_REV [peroxisome] → 5-oxo-12(R)-hydroxy-eicosa-(8E,10E,14Z)-trienoyl-CoA [peroxisome] + AMP [peroxisome] + PPi [peroxisome]. (reversible) (No3), no gene assigned.
- 0.00957854 prot_P33121 [extracellular] + pmet_HMR_1160_REV [peroxisome] → 5-oxo-12(R)-hydroxy-eicosa-(8E,10E,14Z)-trienoyl-CoA [peroxisome] + AMP [peroxisome] + PPi [peroxisome]. (reversible) (No4), no gene assigned.
- 0.00957854 prot_Q9UKU0 [extracellular] + pmet_HMR_1160_REV [peroxisome] → 5-oxo-12(R)-hydroxy-eicosa-(8E,10E,14Z)-trienoyl-CoA [peroxisome] + AMP [peroxisome] + PPi [peroxisome]. (reversible) (No5), no gene assigned.
- 0.00957854 prot_Q9ULC5 [extracellular] + pmet_HMR_1160_REV [peroxisome] → 5-oxo-12(R)-hydroxy-eicosa-(8E,10E,14Z)-trienoyl-CoA [peroxisome] + AMP [peroxisome] + PPi [peroxisome]. (reversible) (No6), no gene assigned.